One subsystem of Gut microbiome atlas model msp_0139, a genome-scale metabolic model of Coprobacter fastidiosus (metagenomic species pangenome msp_0139): 16 reactions.
The model file names no subsystems; reactions are grouped by the subsystem or pathway that their identifiers have in BiGG, VMH, KEGG or MetaCyc, so a group may be only a fragment of its pathway.

1. (R)-2-Methyl-3-oxopropanoyl-CoA CoA-carbonylmutase, EC 5.4.99.2
   L-methylmalonyl-CoA <=> Succinyl-CoA  (cytosol)

2. Propanoyl-CoA:acetyl-CoA C-acyltransferase, EC 2.3.1.16
   CoA + 2-Methylacetoacetyl-CoA => Acetyl-CoA + Propionyl-CoA  (cytosol)

3. Propanoyl-CoA:carbon-dioxide ligase (ADP-forming), EC 6.4.1.3
   ATP + Propionyl-CoA + H2CO3 => ADP + Phosphate + H+ + D-methylmalonyl-CoA  (cytosol)

4. (R)-2-Methyl-3-oxopropanoyl-CoA 2-epimerase, EC 5.1.99.1
   L-methylmalonyl-CoA <=> D-methylmalonyl-CoA  (cytosol)

5. L-Leucine:2-oxoglutarate aminotransferase, EC 2.6.1.42, 2.6.1.6, 2.6.1.67
   2-Oxoglutarate + L-Leucine <=> L-Glutamate + 4MOP  (cytosol)

6. L-Valine:2-oxoglutarate aminotransferase, EC 2.6.1.42, 2.6.1.6
   2-Oxoglutarate + L-Valine <=> L-Glutamate + 3-Methyl-2-oxobutanoate  (cytosol)

7. L-Isoleucine:2-oxoglutarate aminotransferase, EC 2.6.1.42
   2-Oxoglutarate + L-Isoleucine <=> L-Glutamate + 3MOP  (cytosol)

8. rxn07434, EC 1.2.4.4
   TPP + H+ + 3MOP => CO2 + 2-Methyl-1-hydroxybutyl-TPP  (cytosol)

9. rxn07435, EC 1.2.4.4
   Lipoamide + 2-Methyl-1-hydroxybutyl-TPP => TPP + S-(2-Methylbutanoyl)-dihydrolipoamide-E  (cytosol)

10. rxn07430, EC 1.2.4.4
   TPP + H+ + 3-Methyl-2-oxobutanoate => CO2 + 2-Methyl-1-hydroxypropyl-TPP  (cytosol)

11. rxn07431, EC 1.2.4.4
   Lipoamide + 2-Methyl-1-hydroxypropyl-TPP => TPP + S-(2-Methylpropionyl)-dihydrolipoamide  (cytosol)

12. rxn07432, EC 1.2.4.4
   TPP + H+ + 4MOP => CO2 + 3-Methyl-1-hydroxybutyl-TPP  (cytosol)

13. rxn07433, EC 1.2.4.4
   Lipoamide + 3-Methyl-1-hydroxybutyl-TPP => TPP + S-(3-Methylbutanoyl)-dihydrolipoamide-E  (cytosol)

14. (S)-Methylmalonate semialdehyde:NAD+ oxidoreductase, EC 1.2.1.3
   H2O + NAD + 3-Oxo-2-methylpropanoate => NADH + 2 H+ + Methylmalonate  (cytosol)

15. 3-Methylbutanoyl-CoA:(acceptor) 2,3-oxidoreductase, EC 1.3.99.3, 1.3.99.10
   FADH2 + Dimethylacryloyl-CoA => FAD + Isovaleryl-CoA  (cytosol)

16. 3-Methylcrotonoyl-CoA:carbon-dioxide ligase (ADP-forming), EC 6.4.1.4
   ATP + H2CO3 + Dimethylacryloyl-CoA <=> ADP + Phosphate + H+ + 3-Methylglutaconyl-CoA  (cytosol)

Subsystem: Valine, leucine and isoleucine degradation